# Degradation of aromatic compounds - Staphylococcus hyicus
KEGG pathway shu01220
Organism: Staphylococcus hyicus (Prokaryotes > Bacteria > Bacilli > Staphylococcus)
Projected from a reference pathway through KEGG orthologs, so not all of it need apply to this organism.
Only part of this genome's gene assignments is listed here.
Class: Pathway map

## Reactions
Catechol => 2-Hydroxymuconate semialdehyde. Catechol + Oxygen <=> 2-Hydroxymuconate semialdehyde (R00816, EC 1.13.11.2). Catalysed by catechol 2,3-dioxygenase: SHYC_09860.
2-Hydroxymuconate <=> gamma-Oxalocrotonate (R03966, EC 5.3.2.6). Catalysed by 4-oxalocrotonate tautomerase: dmpI (SHYC_07575).
4-Methylcatechol => 2-Hydroxy-5-methyl-cis,cis-muconic semialdehyde. 4-Methylcatechol + Oxygen <=> 2-Hydroxy-5-methyl-cis,cis-muconic semialdehyde (R05295, EC 1.13.11.2). Catalysed by catechol 2,3-dioxygenase: SHYC_09860.
2-Hydroxy-5-methyl-cis,cis-muconate <=> 2-Oxo-5-methyl-cis-muconate (R05389, EC 5.3.2.6). Catalysed by 4-oxalocrotonate tautomerase: dmpI.
2,3-Dihydroxytoluene => 2-Hydroxy-6-keto-2,4-heptadienoate. 2,3-Dihydroxytoluene + Oxygen <=> 2-Hydroxy-6-keto-2,4-heptadienoate (R04089, EC 1.13.11.2). Catalysed by catechol 2,3-dioxygenase: SHYC_09860.
3-Vinylcatechol => 2-Hydroxy-6-oxoocta-2,4,7-trienoate. 3-Vinylcatechol + Oxygen <=> 2-Hydroxy-6-oxoocta-2,4,7-trienoate (R05404, EC 1.13.11.2). Catalysed by catechol 2,3-dioxygenase: SHYC_09860.
